One subsystem of 1496.897.PATRIC.KEGGprot.bhi (csbl/cdifficile_diet_interactions), a genome-scale metabolic model of an organism or community that the file does not name: 40 reactions.
The model file names no subsystems; reactions are grouped by the subsystem or pathway that their identifiers have in BiGG, VMH, KEGG or MetaCyc, so a group may be only a fragment of its pathway.

reaction | equation | compartment | EC | gene rule | PMID
L-tyrosine transport via diffusion (extracellular to periplasm) | L-Tyrosine [extracellular] ⇌ L-Tyrosine [cytosol] | several | - | - | -
Pantothenate transport via diffusion (extracellular to periplasm) | PAN [extracellular] ⇌ PAN [cytosol] | several | - | - | -
Cotransport of L-leucine and H+ | 2 H+ [extracellular] + 2 L-Leucine [extracellular] ⇌ 2 L-Leucine [cytosol] + 2 H+ [cytosol] | several | - | - | -
nitrite Reductase (Menaquinole-8, periplasm) | 3 Menaquinol 8 [extracellular] + H+ [extracellular] + Nitrite [extracellular] → 3 Menaquinone 8 [cytosol] + 2 H2O [cytosol] + NH3 [cytosol] | several | - | - | -
Trithionate Reductase | Trithionate [extracellular] + Menaquinol 8 [extracellular] ⇌ Sulfite [cytosol] + H2S2O3 [cytosol] + Menaquinone 8 [cytosol] | several | - | - | -
sulfate transport exchange via proton symport | H+ [extracellular] + Sulfite [extracellular] ⇌ H+ [cytosol] + Sulfite [cytosol] | several | - | - | -
TRANS-RXN0-240.cp | BIOT [extracellular] ⇌ BIOT [cytosol] | several | - | - | -
Riboflavin permease | Riboflavin [extracellular] ⇌ Riboflavin [cytosol] | several | - | - | -
cytosine transport via diffusion (extracellular to periplasm) | Cytosine [extracellular] ⇌ Cytosine [cytosol] | several | - | - | -
L-arginine transport via diffusion (extracellular to periplasm) | L-Arginine [extracellular] ⇌ L-Arginine [cytosol] | several | - | - | -
sodium independent glutamine/arginine exchange | L-Arginine [extracellular] + L-Glutamine [extracellular] ⇌ L-Arginine [cytosol] + L-Glutamine [cytosol] | several | - | - | -
Cotransport of L-methionine and H+ | 2 L-Methionine [extracellular] + 2 H+ [extracellular] ⇌ 2 L-Methionine [cytosol] + 2 H+ [cytosol] | several | - | - | -
L-lysine transport via diffusion (extracellular to periplasm) | L-Lysine [extracellular] ⇌ L-Lysine [cytosol] | several | - | - | -
cobalt (Co+2) transport via diffusion (extracellular to periplasm) | Co2+ [extracellular] ⇌ Co2+ [cytosol] | several | - | - | -
D-Glucose 6-phosphate transport via proton symport | D-glucose-6-phosphate [extracellular] + H+ [extracellular] ⇌ H+ [cytosol] + D-glucose-6-phosphate [cytosol] | several | - | - | -
Glucose-6-phosphate transport via phosphate antiport | 2 Phosphate [extracellular] + D-glucose-6-phosphate [extracellular] ⇌ 2 Phosphate [cytosol] + D-glucose-6-phosphate [cytosol] | several | - | - | -
sucrose transport transport via diffusion (extracellular to periplasm) | Sucrose [extracellular] ⇌ Sucrose [cytosol] | several | - | - | -
Hypoxanthine transport via diffusion (extracellular to periplasm) | HYXN [extracellular] ⇌ HYXN [cytosol] | several | - | - | -
manganese transport in via permease (no H+) | Mn2+ [extracellular] ⇌ Mn2+ [cytosol] | several | - | - | -
Nicotinamide Transport | Nicotinamide [extracellular] ⇌ Nicotinamide [cytosol] | several | - | - | -
Chloride/Proton Antiport | 2 Cl- [extracellular] + H+ [extracellular] ⇌ H+ [cytosol] + 2 Cl- [cytosol] | several | - | - | -
magnesium transport in/out via permease (no H+) | Mg [extracellular] ⇌ Mg [cytosol] | several | 1.A.35.-.- | - | -
RXN0-5267.cp | 4 H+ [extracellular] ⇌ 4 H+ [cytosol] | several | - | - | -
calcium (Ca+2) transport via diffusion (extracellular to periplasm) | Ca2+ [extracellular] ⇌ Ca2+ [cytosol] | several | - | - | -
Trans-Rxnbwi-115362.Ce.Maizeexp.Val_Val | L-Valine [extracellular] ⇌ L-Valine [cytosol] | several | - | - | -
Folate Transport (Plasma Membrane) | Folate [extracellular] ⇌ Folate [cytosol] | several | - | - | -
L-isoleucine transport via diffusion (extracellular to periplasm) | L-Isoleucine [extracellular] ⇌ L-Isoleucine [cytosol] | several | - | - | -
Vitamin B6 Transport (Plasma Membrane) | Pyridoxol [extracellular] ⇌ Pyridoxol [cytosol] | several | - | - | -
tryptophan uptake | L-Tryptophan [extracellular] ⇌ L-Tryptophan [cytosol] | several | - | - | -
- | L-Glutamate [extracellular] + L-Proline [extracellular] ⇌ L-Glutamate [cytosol] + L-Proline [cytosol] | several | - | - | -
Aspartate-glutamate transporter | L-Glutamate [extracellular] + L-Aspartate [extracellular] ⇌ L-Glutamate [cytosol] + L-Aspartate [cytosol] | several | - | - | -
Cotransport of L-phenylalanine and H+ | 2 L-Phenylalanine [extracellular] + 2 H+ [extracellular] ⇌ 2 L-Phenylalanine [cytosol] + 2 H+ [cytosol] | several | - | - | -
sodium proton antiporter (H:NA is 1.5) (periplasm) | 3 H+ [extracellular] + 2 Na+ [extracellular] ⇌ 3 H+ [cytosol] + 2 Na+ [cytosol] | several | - | - | -
Cotransport of L-histidine and H+ | 2 H+ [extracellular] + 2 L-Histidine [extracellular] ⇌ 2 H+ [cytosol] + 2 L-Histidine [cytosol] | several | - | - | -
Cotransport of L-glycine and H+ | 2 Glycine [extracellular] + 2 H+ [extracellular] ⇌ 2 Glycine [cytosol] + 2 H+ [cytosol] | several | - | - | -
Cotransport of L-alanine and H+ | 2 L-Alanine [extracellular] + 2 H+ [extracellular] ⇌ 2 L-Alanine [cytosol] + 2 H+ [cytosol] | several | - | - | -
Cotransport of L-cysteine and H+ | 2 H+ [extracellular] + 2 L-Cysteine [extracellular] ⇌ 2 H+ [cytosol] + 2 L-Cysteine [cytosol] | several | - | - | -
Trans-Rxnbwi-115362.Ce.Maizeexp.Asn_Asn | L-Asparagine [extracellular] ⇌ L-Asparagine [cytosol] | several | - | - | -
L-threonine  via sodium symport (periplasm) | L-Threonine [extracellular] + Na+ [extracellular] ⇌ L-Threonine [cytosol] + Na+ [cytosol] | several | - | - | -
Cotransport of L-serine and H+ | 2 L-Serine [extracellular] + 2 H+ [extracellular] ⇌ 2 L-Serine [cytosol] + 2 H+ [cytosol] | several | - | - | -

Subsystem: Transport